Path2Models BMID000000141904: Galactose metabolism
Organism: Ketogulonicigenium vulgare (strain Y25)
9 reactions and 12 genes.
The model assigns no subsystems; reactions are grouped by the KEGG pathway of their KEGG reaction, so a group may be only a fragment of its pathway. Arrows are two-way because the pipeline did not curate directions.

- alpha-D-glucose 6-phosphate(2-) <-> alpha-D-glucose 1-phosphate(2-) in the intracellular. alpha-D-Glucose 1-phosphate 1,6-phosphomutase (EC 5.4.2.10, 5.4.2.2, 5.4.2.5, 5.4.2.6, 5.4.2.8), encoded by EIO_1761 or MetaCyc_GHQW_1761_MONOMER.
- H(+) + diphosphate(3-) + UDP-D-glucose(2-) <-> H(+) + UTP (3-) + alpha-D-glucose 1-phosphate(2-) in the intracellular. UTP:alpha-D-glucose-1-phosphate uridylyltransferase (EC 2.7.7.9), encoded by EIO_2699 or MetaCyc_GHQW_2698_MONOMER.
- H(+) + alpha-D-glucose 6-phosphate(2-) + ADP <-> ATP + alpha-D-glucose in the intracellular. ATP:alpha-D-glucose 6-phosphotransferase (EC 2.7.1.1, 2.7.1.2), encoded by EIO_1719.
- H2O + alpha-D-glucose 6-phosphate(2-) <-> phosphate + alpha-D-glucose in the intracellular. alpha-D-Glucose 6-phosphate phosphohydrolase (EC 3.1.3.9), encoded by EIO_1719.
- sucrose + H2O <-> beta-D-fructofuranose + D-glucopyranose in the intracellular. sucrose glucohydrolase (EC 3.2.1.10, 3.2.1.20, 3.2.1.26, 3.2.1.48), encoded by EIO_1868.
- UDP-D-glucose(2-) <-> UDP-alpha-D-galactose in the intracellular. UDP-glucose 4-epimerase (EC 5.1.3.2), encoded by EIO_0886 or MetaCyc_GHQW_886_MONOMER.
- UDP-alpha-D-galactose <-> UDP-alpha-D-galactofuranose in the intracellular. UDP-D-galactopyranose furanomutase (EC 5.4.99.9), encoded by MetaCyc_GHQW_142_MONOMER.
- H(+) + ADP + 6-phosphonato-2-dehydro-3-deoxy-D-galactate(3-) <-> 2-dehydro-3-deoxy-D-galactonate + ATP in the intracellular. ATP:2-dehydro-3-deoxy-galactonokinase (EC 2.7.1.58), encoded by EIO_0881 or MetaCyc_GHQW_881_MONOMER.
- H2O + N-acetyl-D-galactosamine 6-phosphate <-> acetate + D-galactosamine 6-phosphate in the intracellular. N-acetyl-D-galactosamine 6-phosphate amidohydrolase (EC 3.5.1.25), encoded by MetaCyc_GHQW_621_MONOMER.

Genes: EIO_1761, MetaCyc_GHQW_1761_MONOMER, EIO_1719, EIO_2699, MetaCyc_GHQW_2698_MONOMER, EIO_1868, EIO_0886, MetaCyc_GHQW_886_MONOMER, EIO_0881, MetaCyc_GHQW_881_MONOMER, MetaCyc_GHQW_142_MONOMER, MetaCyc_GHQW_621_MONOMER